Cardiolipin Biosynthesis CL(a-13:0/i-15:0/21:0/i-24:0) (PW533273)

Organism: Mus musculus
Category: Metabolic
Propagated by homology from PW406521

Summary
Cardiolipin (CL) is an important component of the inner mitochondrial membrane where it constitutes about 20% of the total lipid composition. It is essential for the optimal function of numerous enzymes that are involved in mitochondrial energy metabolism (Wikipedia). Cardiolipin biosynthesis occurs mainly in the mitochondria, but there also exists an alternative synthesis route for CDP-diacylglycerol that takes place in the endoplasmic reticulum. This second route may supplement this pathway. All membrane-localized enzymes are coloured dark green in the image. First, dihydroxyacetone phosphate (or glycerone phosphate) from glycolysis is used by the cytosolic enzyme glycerol-3-phosphate dehydrogenase [NAD(+)] to synthesize sn-glycerol 3-phosphate. Second, the mitochondrial outer membrane enzyme glycerol-3-phosphate acyltransferase esterifies an acyl-group to the sn-1 position of sn-glycerol 3-phosphate to form 1-acyl-sn-glycerol 3-phosphate (lysophosphatidic acid or LPA). Third, the enzyme 1-acyl-sn-glycerol-3-phosphate acyltransferase converts LPA into phosphatidic acid (PA or 1,2-diacyl-sn-glycerol 3-phosphate) by esterifying an acyl-group to the sn-2 position of the glycerol backbone. PA is then transferred to the inner mitochondrial membrane to continue cardiolipin synthesis. Fourth, magnesium-dependent phosphatidate cytidylyltransferase catalyzes the conversion of PA into CDP-diacylglycerol. Fifth, CDP-diacylglycerol--glycerol-3-phosphate 3-phosphatidyltransferase synthesizes phosphatidylglycerophosphate (PGP). Sixth, phosphatidylglycerophosphatase and protein-tyrosine phosphatase dephosphorylates PGP to form phosphatidylglycerol (PG). Last, cardiolipin synthase catalyzes the synthesis of cardiolipin by transferring a phosphatidyl group from a second CDP-diacylglycerol to PG. It requires a divalent metal cation cofactor.

Proteins
Glycerol-3-phosphate dehydrogenase [NAD(+)], cytoplasmic (Gpd1, P13707); Glycerol-3-phosphate dehydrogenase [NAD(+)], cytoplasmic (Gpd1, Q5DTS5); 1-Acyl-sn-glycerol-3-phosphate acyltransferase epsilon (Agpat5, Q9D1E8); 1-acyl-sn-glycerol-3-phosphate acyltransferase epsilon (Agpat5, Q8CGN6); Phosphatidate cytidylyltransferase 2 (Cds2, Q99L43); Phosphatidate cytidylyltransferase 2 (Cds2, Q6NSU1); CDP-diacylglycerol--glycerol-3-phosphate 3-phosphatidyltransferase, mitochondrial (Pgs1, Q8BHF7); CDP-diacylglycerol--glycerol-3-phosphate 3-phosphatidyltransferase, mitochondrial (Pgs1, Q8R4R7); Phosphatidylglycerophosphatase and protein-tyrosine phosphatase 1 (Ptpmt1, Q66GT5); Phosphatidylglycerophosphatase and protein-tyrosine phosphatase 1 (Ptpmt1, Q9D622); Glycerol-3-phosphate acyltransferase; Cardiolipin synthase

Genes in the diagram
Gpam, Crls1

Metabolites
Anteisotridecanoyl-CoA; CDP-DG(a-13:0/i-15:0); Coenzyme A; Cytidine monophosphate; Cytidine triphosphate; Dihydroxyacetone phosphate; Glycerol 3-phosphate; Hydrogen Ion; Isopentadecanoyl-CoA; LysoPA(a-13:0/0:0); NAD; NADH; PA(a-13:0/i-15:0); PG(16:0/16:0); PGP(a-13:0/i-15:0); Phosphate; Pyrophosphate; Water

Reactions among these elements
1. Dihydroxyacetone phosphate + NADH => Glycerol 3-phosphate + NAD; catalyst: Glycerol-3-phosphate dehydrogenase [NAD(+)], cytoplasmic (Gpd1)
2. Anteisotridecanoyl-CoA + Glycerol 3-phosphate => Coenzyme A + LysoPA(a-13:0/0:0); catalyst: Glycerol-3-phosphate acyltransferase
3. LysoPA(a-13:0/0:0) + Isopentadecanoyl-CoA => PA(a-13:0/i-15:0) + Coenzyme A; catalyst: 1-Acyl-sn-glycerol-3-phosphate acyltransferase epsilon
4. Cytidine triphosphate + PA(a-13:0/i-15:0) => Pyrophosphate + CDP-DG(a-13:0/i-15:0); catalyst: Phosphatidate cytidylyltransferase 2
5. CDP-DG(a-13:0/i-15:0) + Glycerol 3-phosphate => PGP(a-13:0/i-15:0) + Cytidine monophosphate; catalyst: CDP-diacylglycerol--glycerol-3-phosphate 3-phosphatidyltransferase, mitochondrial